# Aminoacyl-tRNA biosynthesis - Halomonas sp. TD01
KEGG pathway hbp00970
Organism: Halomonas sp. TD01 (Prokaryotes > Bacteria > other Gammaproteobacteria > Halomonas)
Genes are placed on KEGG's reference pathway by orthology. The organism may not use every step.
Class: Genetic Information Processing > Translation

[Reactions]
- L-Tyrosine => L-Tyrosyl-tRNA(Tyr). ATP + L-Tyrosine + tRNA(Tyr) <=> AMP + Diphosphate + L-Tyrosyl-tRNA(Tyr) (R02918, EC 6.1.1.1). Catalysed by tyrosyl-tRNA synthetase: HPTD01_770.
- L-Alanine => L-Alanyl-tRNA. ATP + L-Alanine + tRNA(Ala) <=> AMP + Diphosphate + L-Alanyl-tRNA (R03038, EC 6.1.1.7). Catalysed by alanyl-tRNA synthetase: HPTD01_416.
- L-Arginine => L-Arginyl-tRNA(Arg). ATP + L-Arginine + tRNA(Arg) <=> AMP + Diphosphate + L-Arginyl-tRNA(Arg) (R03646, EC 6.1.1.19). Catalysed by arginyl-tRNA synthetase: HPTD01_1862.
- L-Asparaginyl-tRNA(Asn) => L-Aspartyl-tRNA(Asn). L-Asparaginyl-tRNA(Asn) + L-Glutamate + Orthophosphate + ADP <=> L-Aspartyl-tRNA(Asn) + L-Glutamine + ATP + H2O (R04212, EC 6.3.5.6). Catalysed by aspartyl-tRNA(Asn)/glutamyl-tRNA(Gln) amidotransferase subunit A: HPTD01_2611; aspartyl-tRNA(Asn)/glutamyl-tRNA(Gln) amidotransferase subunit B: HPTD01_2610; aspartyl-tRNA(Asn)/glutamyl-tRNA(Gln) amidotransferase subunit C: HPTD01_2612.
- L-Cysteine => L-Cysteinyl-tRNA(Cys). ATP + L-Cysteine + tRNA(Cys) <=> AMP + Diphosphate + L-Cysteinyl-tRNA(Cys) (R03650, EC 6.1.1.16). Catalysed by cysteinyl-tRNA synthetase: HPTD01_3240.
- L-Glutamine => Glutaminyl-tRNA. ATP + L-Glutamine + tRNA(Gln) <=> AMP + Diphosphate + Glutaminyl-tRNA (R03652, EC 6.1.1.18). Catalysed by glutaminyl-tRNA synthetase: HPTD01_3241.
- Glutaminyl-tRNA => L-Glutamyl-tRNA(Gln). Glutaminyl-tRNA + L-Glutamate + Orthophosphate + ADP <=> L-Glutamyl-tRNA(Gln) + L-Glutamine + ATP + H2O (R03905, EC 6.3.5.7). Catalysed by aspartyl-tRNA(Asn)/glutamyl-tRNA(Gln) amidotransferase subunit A: HPTD01_2611; aspartyl-tRNA(Asn)/glutamyl-tRNA(Gln) amidotransferase subunit B: HPTD01_2610; aspartyl-tRNA(Asn)/glutamyl-tRNA(Gln) amidotransferase subunit C: HPTD01_2612.
- Glycine => Glycyl-tRNA(Gly). ATP + Glycine + tRNA(Gly) <=> AMP + Diphosphate + Glycyl-tRNA(Gly) (R03654, EC 6.1.1.14). Catalysed by glycyl-tRNA synthetase alpha chain: HPTD01_1146; glycyl-tRNA synthetase beta chain: HPTD01_1147.
- L-Histidine => L-Histidyl-tRNA(His). ATP + L-Histidine + tRNA(His) <=> AMP + Diphosphate + L-Histidyl-tRNA(His) (R03655, EC 6.1.1.21). Catalysed by histidyl-tRNA synthetase: HPTD01_498.
- L-Isoleucine => L-Isoleucyl-tRNA(Ile). ATP + L-Isoleucine + tRNA(Ile) <=> AMP + Diphosphate + L-Isoleucyl-tRNA(Ile) (R03656, EC 6.1.1.5). Catalysed by isoleucyl-tRNA synthetase: HPTD01_1718.
- L-Leucine => L-Leucyl-tRNA. ATP + L-Leucine + tRNA(Leu) <=> AMP + Diphosphate + L-Leucyl-tRNA (R03657, EC 6.1.1.4). Catalysed by leucyl-tRNA synthetase: HPTD01_3396.
- L-Lysine => L-Lysyl-tRNA. ATP + L-Lysine + tRNA(Lys) <=> AMP + Diphosphate + L-Lysyl-tRNA (R03658, EC 6.1.1.6). Catalysed by lysyl-tRNA synthetase, class II: HPTD01_676.
- L-Methionine => L-Methionyl-tRNA. ATP + L-Methionine + tRNA(Met) <=> AMP + Diphosphate + L-Methionyl-tRNA (R03659, EC 6.1.1.10). Catalysed by methionyl-tRNA synthetase: HPTD01_2964.
- L-Methionyl-tRNA + 10-Formyltetrahydrofolate <=> Tetrahydrofolate + N-Formylmethionyl-tRNA (R03940, EC 2.1.2.9). Catalysed by methionyl-tRNA formyltransferase: HPTD01_522.
- L-Phenylalanine => L-Phenylalanyl-tRNA(Phe). ATP + L-Phenylalanine + tRNA(Phe) <=> AMP + Diphosphate + L-Phenylalanyl-tRNA(Phe) (R03660, EC 6.1.1.20). Catalysed by phenylalanyl-tRNA synthetase alpha chain: HPTD01_3255; phenylalanyl-tRNA synthetase beta chain: HPTD01_3254.
- L-Proline => L-Prolyl-tRNA(Pro). ATP + L-Proline + tRNA(Pro) <=> AMP + Diphosphate + L-Prolyl-tRNA(Pro) (R03661, EC 6.1.1.15). Catalysed by prolyl-tRNA synthetase: HPTD01_2833.
- L-Serine => L-Seryl-tRNA(Ser). ATP + L-Serine + tRNA(Ser) <=> AMP + Diphosphate + L-Seryl-tRNA(Ser) (R03662, EC 6.1.1.11). Catalysed by seryl-tRNA synthetase: HPTD01_3750.
- L-Threonine => L-Threonyl-tRNA(Thr). ATP + L-Threonine + tRNA(Thr) <=> AMP + Diphosphate + L-Threonyl-tRNA(Thr) (R03663, EC 6.1.1.3). Catalysed by threonyl-tRNA synthetase: HPTD01_3259.
- L-Tryptophan => L-Tryptophanyl-tRNA(Trp). ATP + L-Tryptophan + tRNA(Trp) <=> AMP + Diphosphate + L-Tryptophanyl-tRNA(Trp) (R03664, EC 6.1.1.2). Catalysed by tryptophanyl-tRNA synthetase: HPTD01_1726.
- L-Valine => L-Valyl-tRNA(Val). ATP + L-Valine + tRNA(Val) <=> AMP + Diphosphate + L-Valyl-tRNA(Val) (R03665, EC 6.1.1.9). Catalysed by valyl-tRNA synthetase: HPTD01_579.
- L-Aspartate => L-Aspartyl-tRNA(Asp). tRNA(Asp) + L-Aspartate + ATP <=> L-Aspartyl-tRNA(Asp) + Diphosphate + AMP (R05577, EC 6.1.1.12). Catalysed by aspartyl-tRNA synthetase: HPTD01_3097.
- L-Glutamate => L-Glutamyl-tRNA(Glu). tRNA(Glu) + L-Glutamate + ATP <=> L-Glutamyl-tRNA(Glu) + Diphosphate + AMP (R05578, EC 6.1.1.17). Catalysed by glutamyl-tRNA synthetase: HPTD01_96.
- L-Serine => L-Seryl-tRNA(Sec). ATP + L-Serine + tRNA(Sec) <=> AMP + Diphosphate + L-Seryl-tRNA(Sec) (R08218, EC 6.1.1.11). Catalysed by seryl-tRNA synthetase: HPTD01_3750.

[Other genes on the map]
- tRNA-Ala-1: tRNA-Ala [K14218]
- tRNA-Ala-2: tRNA-Ala [K14218]
- tRNA-Ala-3: tRNA-Ala [K14218]
- tRNA-Ala-4: tRNA-Ala [K14218]
- tRNA-Arg-1: tRNA-Arg [K14219]
- tRNA-Arg-2: tRNA-Arg [K14219]
- tRNA-Arg-3: tRNA-Arg [K14219]
- tRNA-Arg-4: tRNA-Arg [K14219]
- tRNA-Arg-5: tRNA-Arg [K14219]
- tRNA-Asn-1: tRNA-Asn [K14220]
- tRNA-Asn-2: tRNA-Asn [K14220]
- tRNA-Asn-3: tRNA-Asn [K14220]
- tRNA-Asp-1: tRNA-Asp [K14221]
- tRNA-Asp-2: tRNA-Asp [K14221]
- tRNA-Asp-3: tRNA-Asp [K14221]
- tRNA-Cys: tRNA-Cys [K14222]
- tRNA-Gln-1: tRNA-Gln [K14223]
- tRNA-Gln-2: tRNA-Gln [K14223]
- tRNA-Glu-1: tRNA-Glu [K14224]
- tRNA-Glu-2: tRNA-Glu [K14224]
- tRNA-Glu-3: tRNA-Glu [K14224]
- tRNA-Glu-4: tRNA-Glu [K14224]
- tRNA-Gly-1: tRNA-Gly [K14225]
- tRNA-Gly-2: tRNA-Gly [K14225]
- tRNA-Gly-3: tRNA-Gly [K14225]
- tRNA-Gly-4: tRNA-Gly [K14225]
- tRNA-Gly-5: tRNA-Gly [K14225]
- tRNA-His-1: tRNA-His [K14226]
- tRNA-His-2: tRNA-His [K14226]
- tRNA-Ile-1: tRNA-Ile [K14227]
- tRNA-Ile-2: tRNA-Ile [K14227]
- tRNA-Leu-1: tRNA-Leu [K14228]
- tRNA-Leu-2: tRNA-Leu [K14228]
- tRNA-Leu-3: tRNA-Leu [K14228]
- tRNA-Leu-4: tRNA-Leu [K14228]
- tRNA-Leu-5: tRNA-Leu [K14228]
- tRNA-Leu-6: tRNA-Leu [K14228]
- tRNA-Leu-7: tRNA-Leu [K14228]
- tRNA-Lys-1: tRNA-Lys [K14229]
- tRNA-Lys-2: tRNA-Lys [K14229]
- tRNA-Met-1: tRNA-Met [K14230]
- tRNA-Met-2: tRNA-Met [K14230]
- tRNA-Met-3: tRNA-Met [K14230]
- tRNA-Met-4: tRNA-Met [K14230]
- tRNA-Met-5: tRNA-Met [K14230]
- tRNA-Phe: tRNA-Phe [K14231]
- tRNA-Pro-1: tRNA-Pro [K14232]
- tRNA-Pro-2: tRNA-Pro [K14232]
- tRNA-Pro-3: tRNA-Pro [K14232]
- tRNA-Ser-1: tRNA-Ser [K14233]
- tRNA-Ser-2: tRNA-Ser [K14233]
- tRNA-Ser-3: tRNA-Ser [K14233]
- tRNA-Thr-1: tRNA-Thr [K14234]
- tRNA-Thr-2: tRNA-Thr [K14234]
- tRNA-Trp: tRNA-Trp [K14235]
- tRNA-Tyr: tRNA-Tyr [K14236]
- tRNA-Val-1: tRNA-Val [K14237]
- tRNA-Val-2: tRNA-Val [K14237]
- tRNA-Val-3: tRNA-Val [K14237]
- tRNA-Val-4: tRNA-Val [K14237]
